AGORA2 Streptococcus thermophilus LMD 9: Lysine metabolism
Organism: Streptococcus thermophilus LMD 9
9 reactions and 11 genes.

1. Lysine biosynthesis AAA pathway 2/AcetylCoA to Lysine (ACCOALYS2)
   N2-Acetyl-L-aminoadipyl-delta-phosphate + NADPH => N2-Acetyl-L-aminoadipate semialdehyde + NADP+ + phosphate  (cytosol)
   Genes: WP_011681318.1 or STER_RS06290

2. N2-(D-1-carboxylethyl)-L-lysine:NADP+ oxidoreductase (L-lysine-forming) (CELYSOR)
   H2O + Lysopine + NADP+ <=> H+ + L-lysine + NADPH + Pyruvate  (cytosol)
   Genes: proC or STER_RS08930

3. 4-hydroxy-tetrahydrodipicolinate synthase (4HTHDS)
   L-Aspartate 4-semialdehyde + Pyruvate <=> 4-hydroxy-tetrahydrodipicolinate + H2O + H+  (cytosol)
   Genes: 322159.8.1304.peg

4. 4-hydroxy-tetrahydrodipicolinate reductase (4HTHDR)
   4-hydroxy-tetrahydrodipicolinate + H+ + NADH <=> H2O + NAD+ + 2,3,4,5-Tetrahydrodipicolinate  (cytosol)
   Genes: 322159.8.430.peg

5. L,L-diaminopimelate aminotransferase (irreversible) (26DAPLLATi)
   L-glutamate + H2O + H+ + 2,3,4,5-Tetrahydrodipicolinate => LL-2,6-Diaminoheptanedioate + 2-Oxoglutarate  (cytosol)
   Genes: 322159.8.1858.peg

6. Acetyl-L,L-diaminopimelate aminotransferase (ACEDIPIT), EC 2.6.1.-
   2-Oxoglutarate + N6-Acetyl-LL-2,6-diaminoheptanedioate <=> N Acetyl L 2 amino 6 oxopimelate + L-glutamate  (cytosol)
   Genes: 322159.8.1857.peg

7. 2,3,4,5-Tetrahydrodipicolinate conversion to L-2-Amino-6-oxopimelate (spontaneous) (L2A6OD2s)
   H2O + H+ + 2,3,4,5-Tetrahydrodipicolinate => L-2-Amino-6-oxopimelate  (cytosol)

8. N-acetyl-L,L-diaminopimelate deacetylase irreversible (DAPDAi)
   H2O + N6-Acetyl-LL-2,6-diaminoheptanedioate => LL-2,6-Diaminoheptanedioate + Acetate  (cytosol)
   Genes: STER_RS08860

9. diaminopimelate decarboxylase (DAPDC), EC 4.1.1.20
   meso-2,6-Diaminoheptanedioate + H+ => CO2 + L-lysine  (cytosol)
   Genes: STER_RS01450 or WP_011680715.1